Lysine biosynthesis in [Eubacterium] sp. CAG:274 (metagenomic species pangenome msp_0431)
Subsystem of Gut microbiome atlas model msp_0431, a genome-scale metabolic model of [Eubacterium] sp. CAG:274 (metagenomic species pangenome msp_0431). It holds 13 reactions.
The model file names no subsystems; reactions are grouped by the subsystem or pathway that their identifiers have in BiGG, VMH, KEGG or MetaCyc, so a group may be only a fragment of its pathway.

- H2O + Acetyl-CoA + 2-Oxoglutarate -> CoA + H+ + Homocitrate in the cytosol. 2-Hydroxybutane-1,2,4-tricarboxylate 2-oxoglutarate-lyase (EC 2.3.3.14, 4.1.3.21), no gene assigned.
- 2-Oxoglutarate + L-2-Aminoadipate <-> L-Glutamate + 2-Oxoadipate in the cytosol. L-2-Aminoadipate:2-oxoglutarate aminotransferase (EC 2.6.1.39), no gene assigned.
- 2-Oxoglutarate + N-acetyl-LL-2,6-diaminopimelate <-> L-Glutamate + L-2-Acetamido-6-oxopimelate in the cytosol. Acetyl-L,L-diaminopimelate aminotransferase (EC 2.6.1.-), no gene assigned.
- 2-Oxoglutarate + N-Succinyl-L-2,6-diaminopimelate <-> L-Glutamate + N-Succinyl-L-2-amino-6-oxopimelate in the cytosol. N-Succinyl-L-2,6-diaminoheptanedioate:2-ocoglytarate (EC 2.6.1.17), no gene assigned.
- H2O + Acetyl-CoA + tetrahydrodipicolinate <-> CoA + L-2-Acetamido-6-oxopimelate in the cytosol. Acetyl-CoA:L-2,3,4,5-tetrahydrodipicolinate N2-acetyltransferase (EC 2.3.1.89), no gene assigned.
- H2O + N-acetyl-LL-2,6-diaminopimelate -> Acetate + LL-2,6-Diaminopimelate in the cytosol. N6-Acetyl-LL-2,6-diaminoheptanedioate amidohydrolase (EC 3.5.1.47), no gene assigned.
- LL-2,6-Diaminopimelate <-> meso-2,6-Diaminopimelate in the cytosol. LL-2,6-Diaminoheptanedioate 2-epimerase (EC 5.1.1.7), no gene assigned.
- H+ + meso-2,6-Diaminopimelate -> CO2 + L-Lysine in the cytosol. meso-2,6-Diaminoheptanedioate carboxy-lyase (EC 4.1.1.20), no gene assigned.
- ATP + meso-2,6-Diaminopimelate + UDP-N-acetylmuramoyl-L-alanyl-D-glutamate -> ADP + Phosphate + H+ + UDP-N-acetylmuramoyl-L-alanyl-D-gamma-glutamyl-meso-2-6-diaminopimelate in the cytosol. UDP-N-acetylmuramoyl-L-alanyl-D-glutamate:meso-2,6- (EC 6.3.2.13), no gene assigned.
- ATP + Ala-Ala + UDP-N-acetylmuramoyl-L-alanyl-D-gamma-glutamyl-meso-2-6-diaminopimelate -> ADP + Phosphate + H+ + UDP-N-acetylmuramoyl-L-alanyl-D-glutamyl-6-carboxy-L-lysyl-D-alanyl- D-alanine in the cytosol. UDP-N-acetylmuramoyl-L-alanyl-D-glutamyl-meso-2,6- (EC 6.3.2.10, 6.3.2.15), no gene assigned.
- 2-Oxoglutarate + LL-2,6-Diaminopimelate -> H2O + L-Glutamate + H+ + tetrahydrodipicolinate in the cytosol. LL-2,6-diaminoheptanedioate:2-oxoglutarate aminotransferase (EC 2.6.1.83), no gene assigned.
- NAD + tetrahydrodipicolinate <-> NADH + H+ + Dihydrodipicolinate in the cytosol. 2,3,4,5-Tetrahydrodipicolinate:NAD+ oxidoreductase (EC 1.3.1.26), no gene assigned.
- NADP + tetrahydrodipicolinate <-> NADPH + H+ + Dihydrodipicolinate in the cytosol. 2,3,4,5-Tetrahydrodipicolinate:NADP+ oxidoreductase (EC 1.3.1.26), no gene assigned.